. (ModelSEED/MicrobiomeNotebooks): Fructose and mannose metabolism
Organism: Dorea formicigenerans ATCC 27755
4 reactions and 4 genes.
The model file names no subsystems; reactions are grouped by the subsystem or pathway that their identifiers have in BiGG, VMH, KEGG or MetaCyc, so a group may be only a fragment of its pathway.

1. ATP:D-fructose-1-phosphate 6-phosphotransferase (rxn01492_c0), EC 2.7.1.56
   ATP + D-fructose-1-phosphate -> ADP + H+ + D-fructose-1,6-bisphosphate  (cytosol)
   Genes: PEIHBN_09850

2. ATP:L-rhamnulose 1-phosphotransferase (rxn02161_c0), EC 2.7.1.5
   ATP + L-Rhamnulose -> ADP + H+ + L-Rhamnulose 1-phosphate  (cytosol)
   Genes: PEIHBN_00655

3. D-Fructose 1-phosphate D-glyceraldehyde-3-phosphate-lyase (rxn01870_c0), EC 4.1.2.13
   D-fructose-1-phosphate <-> Glycerone-phosphate + D-Glyceraldehyde  (cytosol)
   Genes: PEIHBN_00855

4. D-Mannose 6-phosphate 1,6-phosphomutase (rxn01329_c0), EC 5.4.2.8
   D-mannose-6-phosphate <-> D-Mannose1-phosphate  (cytosol)
   Genes: PEIHBN_13640

Genes: PEIHBN_09850, PEIHBN_00655, PEIHBN_00855, PEIHBN_13640